AGORA2 Pseudomonas aeruginosa XMG: Pentose phosphate pathway
Organism: Pseudomonas aeruginosa XMG
21 reactions and 25 genes.
Reactions are grouped by the subsystem they have in other AGORA2 strains.

reaction | equation | compartment | EC | gene rule | PMID
5-dehydro-D-gluconate reductase | 5-Dehydro-D-gluconate + proton + Nicotinamide adenine dinucleotide phosphate - reduced ⇌ D-gluconate + Nicotinamide adenine dinucleotide phosphate | cytoplasm | 1.1.1.69 | W9W_RS0105280 | -
gluconate 2-dehydrogenase (acceptor) | Flavin adenine dinucleotide oxidized + D-gluconate → 2-Dehydro-D-gluconate + Flavin adenine dinucleotide reduced | cytoplasm | 1.1.99.3 | W9W_RS0116050 or W9W_RS0116055 or W9W_RS0114915 | -
D-Glucono-1,5-lactone lactonohydrolase | Gluconolactone + Water ⇌ D-gluconate + proton | cytoplasm | 3.1.1.17 | WP_003082649.1 | -
gluconokinase | ATP + D-gluconate → 6-Phospho-D-gluconate + ADP + proton | cytoplasm | 2.7.1.12 | WP_003107130.1 or W9W_RS0125715 or W9W_RS0125715 or WP_003107130.1 | -
6-phosphogluconate dehydratase | 6-Phospho-D-gluconate → 2-Dehydro-3-deoxy-D-gluconate 6-phosphate + Water | cytoplasm | 4.2.1.12 | 1169413.3.5725_2.peg | -
2-dehydro-3-deoxy-phosphogluconate aldolase | 2-Dehydro-3-deoxy-D-gluconate 6-phosphate → Glyceraldehyde 3-phosphate + Pyruvate | cytoplasm | 4.1.2.14 | - | -
Transaldolase | Glyceraldehyde 3-phosphate + Sedoheptulose 7-phosphate ⇌ D-Erythrose 4-phosphate + D-Fructose 6-phosphate | cytoplasm | 2.2.1.2 | 1169413.3.3404_41.peg | -
Sedoheptulose 1,7-bisphosphate D-glyceraldehyde-3-phosphate-lyase | Sedoheptulose 1,7-bisphosphate ⇌ Dihydroxyacetone phosphate + D-Erythrose 4-phosphate | cytoplasm | 4.1.2.13 | W9W_RS0105710 | -
Transketolase | D-Erythrose 4-phosphate + D-xylulose 5-phosphate(2-) ⇌ D-Fructose 6-phosphate + Glyceraldehyde 3-phosphate | cytoplasm | 2.2.1.1 | 1169413.3.1123_42.peg | -
D-xylulose-5-phosphate:thiamin diphosphate glycolaldehydetransferase | proton + Thiamine diphosphate + D-xylulose 5-phosphate(2-) ⇌ alpha,beta-Dihydroxyethyl-ThDP + Glyceraldehyde 3-phosphate | cytoplasm | - | WP_003102816.1 | -
Transketolase | alpha-D-Ribose 5-phosphate + D-xylulose 5-phosphate(2-) ⇌ Glyceraldehyde 3-phosphate + Sedoheptulose 7-phosphate | cytoplasm | 2.2.1.1 | 1169413.3.1123_42.peg | -
Deoxyribokinase | ATP + 2-deoxy-D-ribose → 2-deoxy-D-ribose 5-phosphate(2-) + ADP + proton | cytoplasm | 2.7.1.15 | W9W_RS0121450 or WP_003160126.1 | -
beta-D-Glucose-6-phosphateNADP+ 1-oxoreductase | beta-D-glucose 6-phosphate + Nicotinamide adenine dinucleotide phosphate ⇌ 6-phospho-D-glucono-1,5-lactone + proton + Nicotinamide adenine dinucleotide phosphate - reduced | cytoplasm | 1.1.1.49 | 1169413.3.467_46.peg or 1169413.3.4858_46.peg | -
6-Phosphogluconolactonase | 6-phospho-D-glucono-1,5-lactone + Water → 6-Phospho-D-gluconate + proton | cytoplasm | 3.1.1.31 | 1169413.3.466_31.peg | -
glucose 6-phosphate dehydrogenase | D-Glucose 6-phosphate + Nicotinamide adenine dinucleotide phosphate → 6-phospho-D-glucono-1,5-lactone + proton + Nicotinamide adenine dinucleotide phosphate - reduced | cytoplasm | - | 1169413.3.467_46.peg or 1169413.3.4858_46.peg | -
Glucose dehydrogenase (ubiquinone-8 as acceptor), periplasmatic | D-glucose [periplasm] + Water [periplasm] + Ubiquinone-8 [cytoplasm] → D-gluconate [periplasm] + proton [periplasm] + Ubiquinol-8 [cytoplasm] | several | - | - | -
Ribokinase | ATP + D-ribose → ADP + proton + alpha-D-Ribose 5-phosphate | cytoplasm | 2.7.1.15 | WP_003160126.1 or W9W_RS0121450 | -
Phosphoribosylpyrophosphate Synthetase | ATP + alpha-D-Ribose 5-phosphate ⇌ AMP + proton + 5-Phospho-alpha-D-ribose 1-diphosphate | cytoplasm | 2.7.6.1 | W9W_RS0116145 or WP_003099281.1 | -
Ribulose 5-Phosphate 3-Epimerase | D-ribulose 5-phosphate(2-) ⇌ D-xylulose 5-phosphate(2-) | cytoplasm | 5.1.3.1 | W9W_RS0123500 or WP_003085122.1 or WP_003096184.1 or W9W_RS0101130 | -
D-Xylulose 5-phosphate D-glyceraldehyde-3-phosphate-lyase | hydrogenphosphate + D-xylulose 5-phosphate(2-) → Acetyl phosphate + Glyceraldehyde 3-phosphate + Water | cytoplasm | 4.1.2.22 | W9W_RS0119420 | -
Xylulokinase | ATP + D-xylulose → ADP + proton + D-xylulose 5-phosphate(2-) | cytoplasm | 2.7.1.17 | W9W_RS0124555 | -